# Metabolic pathways - Methylobacterium phyllosphaerae (part 9 of 9)
KEGG pathway mphy01100
Organism: Methylobacterium phyllosphaerae (Prokaryotes > Bacteria > Alphaproteobacteria > Methylobacterium)
Genes are placed on KEGG's reference pathway by orthology. The organism may not use every step.

[Further reactions]
  O-Acetyl-L-homoserine <=> L-Homoserine. Acetyl-CoA + L-Homoserine <=> CoA + O-Acetyl-L-homoserine (R01776, EC 2.3.1.31). Catalysed by homoserine O-acetyltransferase/O-succinyltransferase: MCBMB27_01501, MCBMB27_04806, MCBMB27_05434.
  O-Acetyl-L-homoserine <=> L-Homocysteine. O-Acetyl-L-homoserine + Thiosulfate + Thioredoxin + H+ <=> L-Homocysteine + Sulfite + Thioredoxin disulfide + Acetate (R02026). Catalysed by cystathionine gamma-synthase: MCBMB27_03929, MCBMB27_04540; O-acetylhomoserine (thiol)-lyase: MCBMB27_00282, MCBMB27_04971.
  Imidazole-4-acetaldehyde <=> Imidazole-4-acetate. Imidazole-4-acetaldehyde + NAD+ + H2O <=> Imidazole-4-acetate + NADH + H+ (R04065, EC 1.2.1.3). Catalysed by aldehyde dehydrogenase (NAD+): MCBMB27_04288.
  N-Methylhistamine <=> Methylimidazole acetaldehyde. N-Methylhistamine + H2O + Oxygen <=> Methylimidazole acetaldehyde + Ammonia + Hydrogen peroxide (R04674, EC 1.4.3.4). Catalysed by monoamine oxidase: MCBMB27_00382.
  Mannitol <=> D-Mannitol 1-phosphate. D-Mannitol 1-phosphate + H2O <=> Mannitol + Orthophosphate (R02167, EC 3.1.3.22). Catalysed by mannitol-1-/sugar-/sorbitol-6-phosphatase: MCBMB27_02873.
  Nicotinamide-beta-riboside <=> Nicotinamide. Nicotinamide-beta-riboside + Orthophosphate <=> Nicotinamide + alpha-D-Ribose 1-phosphate (R02294, EC 2.4.2.1). Catalysed by purine-nucleoside phosphorylase: MCBMB27_03404.
  Nicotinamide-beta-riboside <=> Nicotinamide D-ribonucleotide. Nicotinamide D-ribonucleotide + H2O <=> Nicotinamide-beta-riboside + Orthophosphate (R02323, EC 3.1.3.5). Catalysed by 5'/3'-nucleotidase: MCBMB27_01894.
  Nicotinamide D-ribonucleotide <=> NAD+. NAD+ + H2O <=> AMP + Nicotinamide D-ribonucleotide (R00103, EC 3.6.1.22, 3.6.1.9). Catalysed by NAD+ diphosphatase: MCBMB27_01909; nucleoside triphosphate diphosphatase: MCBMB27_01279.
  Nicotinamide D-ribonucleotide <=> NAD+. ATP + Nicotinamide D-ribonucleotide <=> Diphosphate + NAD+ (R00137, EC 2.7.7.18). Catalysed by nicotinate-nucleotide adenylyltransferase: MCBMB27_05085.
  Nicotinamide D-ribonucleotide <=> Nicotinate D-ribonucleotide. Nicotinamide D-ribonucleotide + H2O <=> Nicotinate D-ribonucleotide + Ammonia (R02322, EC 3.5.1.42). Catalysed by nicotinamide-nucleotide amidase: MCBMB27_01783.
  2,4-Diketo-3-deoxy-L-fuconate <=> (S)-Lactate. 2,4-Diketo-3-deoxy-L-fuconate + H2O <=> (S)-Lactate + Pyruvate (R10691, EC 3.7.1.26). Catalysed by 2,4-didehydro-3-deoxy-L-rhamnonate hydrolase: MCBMB27_04511.
  Deoxycytidine <=> Deoxyuridine. Deoxycytidine + H2O <=> Deoxyuridine + Ammonia (R02485, EC 3.5.4.5). Catalysed by cytidine deaminase: MCBMB27_03405.
  Deoxyuridine <=> dUMP. dUMP + H2O <=> Deoxyuridine + Orthophosphate (R02102, EC 3.1.3.5, 3.1.3.89). Catalysed by 5'/3'-nucleotidase: MCBMB27_01894; 5'-nucleotidase: MCBMB27_03475.
  Deoxyuridine <=> Uracil. Deoxyuridine + Orthophosphate <=> Uracil + 2-Deoxy-D-ribose 1-phosphate (R02484, EC 2.4.2.4, 2.4.2.1). Catalysed by thymidine phosphorylase: MCBMB27_03402; purine-nucleoside phosphorylase: MCBMB27_03404.
  (R)-S-Lactoylglutathione <=> Methylglyoxal. (R)-S-Lactoylglutathione <=> Glutathione + Methylglyoxal (R02530, EC 4.4.1.5). Catalysed by lactoylglutathione lyase: MCBMB27_01852, MCBMB27_01983, MCBMB27_04822.
  beta-D-Fructose 6-phosphate <=> alpha-D-Glucose 6-phosphate. alpha-D-Glucose 6-phosphate <=> beta-D-Fructose 6-phosphate (R02740, EC 5.3.1.9). Catalysed by transaldolase / glucose-6-phosphate isomerase: MCBMB27_01922.
  2-Deoxy-D-ribose 1-phosphate <=> 2-Deoxy-D-ribose 5-phosphate (R02749, EC 5.4.2.7). Catalysed by phosphopentomutase: MCBMB27_00413.
  2-Deoxy-D-ribose 5-phosphate <=> D-Glyceraldehyde 3-phosphate. 2-Deoxy-D-ribose 5-phosphate <=> D-Glyceraldehyde 3-phosphate + Acetaldehyde (R01066, EC 4.1.2.4). Catalysed by deoxyribose-phosphate aldolase: MCBMB27_03403.
  3-Oxoacyl-[acyl-carrier protein] <=> (3R)-3-Hydroxyacyl-[acyl-carrier protein]. (3R)-3-Hydroxyacyl-[acyl-carrier protein] + NADP+ <=> 3-Oxoacyl-[acyl-carrier protein] + NADPH + H+ (R02767, EC 1.1.1.100). Catalysed by 3-oxoacyl-[acyl-carrier protein] reductase: MCBMB27_01349, MCBMB27_01520, MCBMB27_02293, MCBMB27_02483, MCBMB27_03827, MCBMB27_05536.
  (3R)-3-Hydroxyacyl-[acyl-carrier protein] <=> trans-2,3-Dehydroacyl-[acyl-carrier protein]. (3R)-3-Hydroxyacyl-[acyl-carrier protein] <=> trans-2,3-Dehydroacyl-[acyl-carrier protein] + H2O (R10208, EC 4.2.1.59). Catalysed by 3-hydroxyacyl-[acyl-carrier protein] dehydratase / trans-2-decenoyl-[acyl-carrier protein] isomerase: MCBMB27_02127; 3-hydroxyacyl-[acyl-carrier-protein] dehydratase: MCBMB27_02925, MCBMB27_04464.
  UDP-N-acetylmuramoyl-L-alanine <=> UDP-N-acetylmuramoyl-L-alanyl-D-glutamate. ATP + UDP-N-acetylmuramoyl-L-alanine + D-Glutamate <=> ADP + Orthophosphate + UDP-N-acetylmuramoyl-L-alanyl-D-glutamate (R02783, EC 6.3.2.9). Catalysed by UDP-N-acetylmuramoylalanine--D-glutamate ligase: MCBMB27_01976.
  UDP-N-acetylmuramoyl-L-alanyl-gamma-D-glutamyl-L-lysine <=> UDPMurNAc(oyl-L-Ala-D-gamma-Glu-L-Lys-D-Ala-D-Ala). ATP + UDP-N-acetylmuramoyl-L-alanyl-gamma-D-glutamyl-L-lysine + D-Alanyl-D-alanine <=> ADP + Orthophosphate + UDPMurNAc(oyl-L-Ala-D-gamma-Glu-L-Lys-D-Ala-D-Ala) (R04573, EC 6.3.2.10). Catalysed by UDP-N-acetylmuramoyl-tripeptide--D-alanyl-D-alanine ligase: MCBMB27_01978.
  UDPMurNAc(oyl-L-Ala-D-gamma-Glu-L-Lys-D-Ala-D-Ala) <=> MurAc(oyl-L-Ala-D-gamma-Glu-L-Lys-D-Ala-D-Ala)-diphospho-undecaprenol. UDPMurNAc(oyl-L-Ala-D-gamma-Glu-L-Lys-D-Ala-D-Ala) + di-trans,poly-cis-Undecaprenyl phosphate <=> UMP + MurAc(oyl-L-Ala-D-gamma-Glu-L-Lys-D-Ala-D-Ala)-diphospho-undecaprenol (R05629, EC 2.7.8.13). Catalysed by phospho-N-acetylmuramoyl-pentapeptide-transferase: MCBMB27_01977.
  MurAc(oyl-L-Ala-D-gamma-Glu-L-Lys-D-Ala-D-Ala)-diphospho-undecaprenol <=> Undecaprenyl-diphospho-N-acetylmuramoyl-(N-acetylglucosamine)-L-alanyl-gamma-D-glutamyl-L-lysyl-D-alanyl-D-alanine. MurAc(oyl-L-Ala-D-gamma-Glu-L-Lys-D-Ala-D-Ala)-diphospho-undecaprenol + UDP-N-acetyl-alpha-D-glucosamine <=> Undecaprenyl-diphospho-N-acetylmuramoyl-(N-acetylglucosamine)-L-alanyl-gamma-D-glutamyl-L-lysyl-D-alanyl-D-alanine + UDP (R05662, EC 2.4.1.227). Catalysed by UDP-N-acetylglucosamine--N-acetylmuramyl-(pentapeptide) pyrophosphoryl-undecaprenol N-acetylglucosamine transferase: MCBMB27_01973, MCBMB27_05493.
  XTP <=> Xanthosine 5'-phosphate. XTP + H2O <=> Xanthosine 5'-phosphate + Diphosphate (R02720, EC 3.6.1.66). Catalysed by XTP/dITP diphosphohydrolase: MCBMB27_02381.
  5-Hydroxyindoleacetaldehyde <=> Serotonin. Serotonin + H2O + Oxygen <=> 5-Hydroxyindoleacetaldehyde + Ammonia + Hydrogen peroxide (R02908, EC 1.4.3.4). Catalysed by monoamine oxidase: MCBMB27_00382.
  Pantetheine <=> Pantetheine 4'-phosphate. ATP + Pantetheine <=> ADP + Pantetheine 4'-phosphate (R02971, EC 2.7.1.33). Catalysed by type I pantothenate kinase: MCBMB27_00605.
  UDP-N-acetylmuramoyl-L-alanine <=> UDP-N-acetylmuramate. ATP + UDP-N-acetylmuramate + L-Alanine <=> ADP + Orthophosphate + UDP-N-acetylmuramoyl-L-alanine (R03193, EC 6.3.2.8). Catalysed by UDP-N-acetylmuramate--alanine ligase: MCBMB27_01972.
  O-Acetyl-L-homoserine <=> L-Cystathionine. O-Acetyl-L-homoserine + L-Cysteine <=> L-Cystathionine + Acetate (R03217, EC 2.5.1.48). Catalysed by cystathionine gamma-synthase: MCBMB27_03929, MCBMB27_04540.
  4-Trimethylammoniobutanal <=> 4-Trimethylammoniobutanoate. 4-Trimethylammoniobutanal + NAD+ + H2O <=> 4-Trimethylammoniobutanoate + NADH + H+ (R03283, EC 1.2.1.3). Catalysed by aldehyde dehydrogenase (NAD+): MCBMB27_04288.
  (R)-3-(4-Hydroxyphenyl)lactate <=> 3-(4-Hydroxyphenyl)pyruvate. (R)-3-(4-Hydroxyphenyl)lactate + NAD+ <=> 3-(4-Hydroxyphenyl)pyruvate + NADH + H+ (R03337, EC 1.1.1.237). Catalysed by hydroxycarboxylate dehydrogenase B: MCBMB27_02475.
  (R)-3-(4-Hydroxyphenyl)lactate <=> 3-(4-Hydroxyphenyl)pyruvate. (R)-3-(4-Hydroxyphenyl)lactate + NADP+ <=> 3-(4-Hydroxyphenyl)pyruvate + NADPH + H+ (R03339, EC 1.1.1.237). Catalysed by hydroxycarboxylate dehydrogenase B: MCBMB27_02475.
  2-Carboxy-2,5-dihydro-5-oxofuran-2-acetate <=> 2-Oxo-2,3-dihydrofuran-5-acetate. 2-Carboxy-2,5-dihydro-5-oxofuran-2-acetate <=> 2-Oxo-2,3-dihydrofuran-5-acetate + CO2 (R03470, EC 4.1.1.44). Catalysed by 4-carboxymuconolactone decarboxylase: MCBMB27_00175, MCBMB27_03465, MCBMB27_04253.
  2',3'-Cyclic AMP <=> 3'-AMP. 2',3'-Cyclic AMP + H2O <=> 3'-AMP (R03537, EC 3.1.4.16). Catalysed by 2',3'-cyclic-nucleotide 2'-phosphodiesterase: MCBMB27_04661.
  3'-AMP <=> Adenosine. 3'-AMP + H2O <=> Adenosine + Orthophosphate (R01562, EC 3.1.3.6). Catalysed by 5'/3'-nucleotidase: MCBMB27_01894.
  2',3'-Cyclic UMP <=> 3'-UMP. 2',3'-Cyclic UMP + H2O <=> 3'-UMP (R03538, EC 3.1.4.16). Catalysed by 2',3'-cyclic-nucleotide 2'-phosphodiesterase: MCBMB27_04661.
  3'-UMP <=> Uridine. 3'-UMP + H2O <=> Uridine + Orthophosphate (R01877, EC 3.1.3.6). Catalysed by 5'/3'-nucleotidase: MCBMB27_01894.
  Cyanate <=> Carbamate. Cyanate + H+ + HCO3- <=> CO2 + Carbamate (R03546, EC 4.2.1.104). Catalysed by cyanate lyase: MCBMB27_04044.
  Carbamate <=> Carbamoyl phosphate. ATP + Carbamate <=> ADP + Carbamoyl phosphate (R01395, EC 6.3.5.5). Catalysed by carbamoyl-phosphate synthase large subunit: MCBMB27_00148; carbamoyl-phosphate synthase small subunit: MCBMB27_00151.
  L-Selenocysteine <=> L-Alanine + Hydrogen selenide. L-Selenocysteine + Reduced acceptor <=> Hydrogen selenide + L-Alanine + Acceptor (R03599, EC 4.4.1.16). Catalysed by cysteine desulfurase / selenocysteine lyase: MCBMB27_00290, MCBMB27_01055.
  Hydrogen selenide <=> Selenophosphoric acid. ATP + Hydrogen selenide + H2O <=> AMP + Selenophosphoric acid + Orthophosphate (R03595, EC 2.7.9.3). Catalysed by selenide, water dikinase: MCBMB27_00960, MCBMB27_04693.
  Selenophosphoric acid <=> L-Selenocysteinyl-tRNA(Sec). L-Seryl-tRNA(Sec) + Selenophosphoric acid <=> L-Selenocysteinyl-tRNA(Sec) + Orthophosphate (R08219, EC 2.9.1.1). Catalysed by L-seryl-tRNA(Ser) seleniumtransferase: MCBMB27_04585.
  Aminoacetone <=> Methylglyoxal. Aminoacetone + H2O + Oxygen <=> Methylglyoxal + Ammonia + Hydrogen peroxide (R02529, EC 1.4.3.4). Catalysed by monoamine oxidase: MCBMB27_00382.
  Phylloquinone <=> Phylloquinol. Phylloquinone + NADH + H+ <=> Phylloquinol + NAD+ (R03816, EC 1.6.5.2). Catalysed by NAD(P)H dehydrogenase (quinone): MCBMB27_03307.
  2',3'-Cyclic CMP <=> 3'-CMP. 2',3'-Cyclic CMP + H2O <=> 3'-CMP (R03929, EC 3.1.4.16). Catalysed by 2',3'-cyclic-nucleotide 2'-phosphodiesterase: MCBMB27_04661.
  3'-CMP <=> Cytidine. 3'-CMP + H2O <=> Cytidine + Orthophosphate (R02370, EC 3.1.3.6). Catalysed by 5'/3'-nucleotidase: MCBMB27_01894.
  2-Hydroxyglutarate <=> 2-Hydroxyglutaryl-CoA. Acetyl-CoA + 2-Hydroxyglutarate <=> Acetate + 2-Hydroxyglutaryl-CoA (R04000, EC 2.8.3.12). Catalysed by glutaconate CoA-transferase, subunit A: MCBMB27_05366.
  3-Hydroxyisovaleryl-CoA <=> 3-Methylcrotonyl-CoA. 3-Hydroxyisovaleryl-CoA <=> 3-Methylcrotonyl-CoA + H2O (R04137, EC 4.2.1.17). Catalysed by enoyl-CoA hydratase: MCBMB27_03263; 3-hydroxyacyl-CoA dehydrogenase / enoyl-CoA hydratase / 3-hydroxybutyryl-CoA epimerase: MCBMB27_04989.
  (2S,3S)-3-Hydroxy-2-methylbutanoyl-CoA <=> 2-Methylacetoacetyl-CoA. (2S,3S)-3-Hydroxy-2-methylbutanoyl-CoA + NAD+ <=> 2-Methylacetoacetyl-CoA + NADH + H+ (R04203, EC 1.1.1.35). Catalysed by 3-hydroxyacyl-CoA dehydrogenase / enoyl-CoA hydratase / 3-hydroxybutyryl-CoA epimerase: MCBMB27_04989.
  (2S,3S)-3-Hydroxy-2-methylbutanoyl-CoA <=> 2-Methylbut-2-enoyl-CoA. (2S,3S)-3-Hydroxy-2-methylbutanoyl-CoA <=> 2-Methylbut-2-enoyl-CoA + H2O (R04204, EC 4.2.1.17). Catalysed by enoyl-CoA hydratase: MCBMB27_03263; 3-hydroxyacyl-CoA dehydrogenase / enoyl-CoA hydratase / 3-hydroxybutyryl-CoA epimerase: MCBMB27_04989.
  2-Methylbut-2-enoyl-CoA <=> (S)-2-Methylbutanoyl-CoA. (S)-2-Methylbutanoyl-CoA + Acceptor <=> 2-Methylbut-2-enoyl-CoA + Reduced acceptor (R03172, EC 1.3.8.7). Catalysed by acyl-CoA dehydrogenase: MCBMB27_01443, MCBMB27_02292, MCBMB27_03962, MCBMB27_05169.
  4-Carboxy-4-hydroxy-2-oxoadipate <=> (1E)-4-Oxobut-1-ene-1,2,4-tricarboxylate. 4-Carboxy-4-hydroxy-2-oxoadipate <=> (1E)-4-Oxobut-1-ene-1,2,4-tricarboxylate + H2O (R04478, EC 4.2.1.83). Catalysed by 4-oxalomesaconate hydratase: MCBMB27_04053.
  Phenylpropanoate <=> cis-3-(Carboxy-ethyl)-3,5-cyclo-hexadiene-1,2-diol. Phenylpropanoate + Oxygen + NADH + H+ <=> cis-3-(Carboxy-ethyl)-3,5-cyclo-hexadiene-1,2-diol + NAD+ (R06782, EC 1.14.12.19). Catalysed by 3-phenylpropionate/trans-cinnamate dioxygenase ferredoxin reductase component: MCBMB27_03047.
  5-Hydroxyindoleacetaldehyde <=> 5-Hydroxyindoleacetate. 5-Hydroxyindoleacetaldehyde + NAD+ + H2O <=> 5-Hydroxyindoleacetate + H+ + NADH (R04903, EC 1.2.1.3). Catalysed by aldehyde dehydrogenase (NAD+): MCBMB27_04288.
  5-Hydroxykynurenamine <=> 4,6-Dihydroxyquinoline. 5-Hydroxykynurenamine + H2O + Oxygen <=> 4,6-Dihydroxyquinoline + Ammonia + Hydrogen peroxide + H2O (R04908, EC 1.4.3.4). Catalysed by monoamine oxidase: MCBMB27_00382.
  L-Selenocysteine <=> L-Selenocystathionine. O-Phosphorylhomoserine + L-Selenocysteine <=> L-Selenocystathionine + Orthophosphate (R04944, EC 2.5.1.48). Catalysed by cystathionine gamma-synthase: MCBMB27_03929, MCBMB27_04540.
  L-Selenocystathionine <=> Selenohomocysteine. L-Selenocystathionine + H2O <=> Selenohomocysteine + Ammonia + Pyruvate (R04941, EC 4.4.1.13). Catalysed by cysteine-S-conjugate beta-lyase: MCBMB27_01772.
  Selenohomocysteine <=> L-Selenomethionine. Selenohomocysteine + 5-Methyltetrahydropteroyltri-L-glutamate <=> L-Selenomethionine + Tetrahydropteroyltri-L-glutamate (R09365, EC 2.1.1.13). Catalysed by 5-methyltetrahydrofolate--homocysteine methyltransferase: MCBMB27_01726.
  L-Selenomethionine <=> Selenomethionyl-tRNA(Met). ATP + L-Selenomethionine + tRNA(Met) <=> AMP + Diphosphate + Selenomethionyl-tRNA(Met) (R04773, EC 6.1.1.10). Catalysed by methionyl-tRNA synthetase: MCBMB27_01156.
  L-Selenocysteine <=> L-Selenocystathionine. O-Succinyl-L-homoserine + L-Selenocysteine <=> L-Selenocystathionine + Succinate (R04946, EC 2.5.1.48). Catalysed by cystathionine gamma-synthase: MCBMB27_03929, MCBMB27_04540.
  2',3'-Cyclic GMP <=> Guanosine 3'-phosphate. 2',3'-Cyclic GMP + H2O <=> Guanosine 3'-phosphate (R05135, EC 3.1.4.16). Catalysed by 2',3'-cyclic-nucleotide 2'-phosphodiesterase: MCBMB27_04661.
  Guanosine 3'-phosphate <=> Guanosine. Guanosine 3'-phosphate + H2O <=> Guanosine + Orthophosphate (R02148, EC 3.1.3.6). Catalysed by 5'/3'-nucleotidase: MCBMB27_01894.
  Ethanol <=> Acetaldehyde. Ethanol + 2 Ferricytochrome c <=> 2 Ferrocytochrome c + Acetaldehyde + 2 H+ (R05198, EC 1.1.2.8). Catalysed by alcohol dehydrogenase (cytochrome c): MCBMB27_00405, MCBMB27_02028.
  trans-3-Chloroacrylic acid <=> trans-3-Chloroallyl aldehyde. trans-3-Chloroallyl aldehyde + H2O <=> trans-3-Chloroacrylic acid + 2 H+ (R05237, EC 1.2.1.3). Catalysed by aldehyde dehydrogenase (NAD+): MCBMB27_04288.
  trans-3-Chloroallyl aldehyde <=> trans-3-Chloro-2-propene-1-ol. trans-3-Chloro-2-propene-1-ol + NAD+ <=> trans-3-Chloroallyl aldehyde + NADH + H+ (R05233, EC 1.1.1.1). Catalysed by S-(hydroxymethyl)glutathione dehydrogenase / alcohol dehydrogenase: MCBMB27_05259; alcohol dehydrogenase, propanol-preferring: MCBMB27_03519.
  cis-3-Chloroacrylic acid <=> cis-3-Chloroallyl aldehyde. cis-3-Chloroallyl aldehyde + H2O <=> cis-3-Chloroacrylic acid + 2 H+ (R05238, EC 1.2.1.3). Catalysed by aldehyde dehydrogenase (NAD+): MCBMB27_04288.
  cis-3-Chloroallyl aldehyde <=> cis-3-Chloro-2-propene-1-ol. cis-3-Chloro-2-propene-1-ol + NAD+ <=> cis-3-Chloroallyl aldehyde + NADH + H+ (R05234, EC 1.1.1.1). Catalysed by S-(hydroxymethyl)glutathione dehydrogenase / alcohol dehydrogenase: MCBMB27_05259; alcohol dehydrogenase, propanol-preferring: MCBMB27_03519.
  Chloroacetic acid <=> Chloroacetaldehyde. Chloroacetaldehyde + NAD+ + H2O <=> Chloroacetic acid + NADH + H+ (R05286, EC 1.2.1.3). Catalysed by aldehyde dehydrogenase (NAD+): MCBMB27_04288.
  Chloroacetaldehyde <=> 2-Chloroethanol. 2-Chloroethanol + 2 Ferricytochrome c <=> Chloroacetaldehyde + 2 Ferrocytochrome c + 2 H+ (R05285, EC 1.1.2.8). Catalysed by alcohol dehydrogenase (cytochrome c): MCBMB27_00405, MCBMB27_02028.
  Chloroacetaldehyde <=> 2-Chloroethanol. 2-Chloroethanol + 2 Ferricytochrome cL <=> Chloroacetaldehyde + 2 Ferrocytochrome cL + 2 H+ (R09128, EC 1.1.2.7). Catalysed by methanol dehydrogenase (cytochrome c) subunit 1: MCBMB27_03724; methanol dehydrogenase (cytochrome c) subunit 2: MCBMB27_03721.
  Chloroacetic acid <=> Glycolate. Chloroacetic acid + H2O <=> Glycolate + Hydrochloric acid (R05287, EC 3.8.1.2, 3.8.1.3). Catalysed by 2-haloacid dehalogenase: MCBMB27_04007, MCBMB27_04629; haloacetate dehalogenase: MCBMB27_01309.
  cis-2-Chloro-4-carboxymethylenebut-2-en-1,4-olide <=> 2-Chloromaleylacetate. cis-2-Chloro-4-carboxymethylenebut-2-en-1,4-olide + H2O <=> 2-Chloromaleylacetate (R05511, EC 3.1.1.45). Catalysed by carboxymethylenebutenolidase: MCBMB27_02176.
  Cyanuric acid <=> 1-Carboxybiuret. Cyanuric acid + H2O <=> 1-Carboxybiuret (R12332, EC 3.5.2.15). Catalysed by cyanuric acid amidohydrolase: MCBMB27_05504.
  1-Carboxybiuret <=> Urea-1,3-dicarboxylate. 1-Carboxybiuret + H2O <=> Urea-1,3-dicarboxylate + Ammonia (R12333, EC 3.5.1.131). Catalysed by 1-carboxybiuret hydrolase: MCBMB27_00237.
  D-Galactarate <=> 5-Dehydro-4-deoxy-D-glucarate. D-Galactarate <=> 5-Dehydro-4-deoxy-D-glucarate + H2O (R05608, EC 4.2.1.42). Catalysed by galactarate dehydratase: MCBMB27_01403.
  Cobalt-precorrin 3 <=> Cobalt-precorrin 4. Cobalt-precorrin 3 + S-Adenosyl-L-methionine <=> Cobalt-precorrin 4 + S-Adenosyl-L-homocysteine (R05809, EC 2.1.1.131). Catalysed by precorrin-3B C17-methyltransferase / cobalt-factor III methyltransferase: MCBMB27_02532.
  L-Allothreonine <=> Glycine. L-Allothreonine <=> Glycine + Acetaldehyde (R06171, EC 4.1.2.48). Catalysed by threonine aldolase: MCBMB27_04836, MCBMB27_04992.
  (R,R)-Tartaric acid <=> 2-Hydroxy-3-oxosuccinate. (R,R)-Tartaric acid + NAD+ <=> 2-Hydroxy-3-oxosuccinate + NADH + H+ (R06180, EC 1.1.1.93). Catalysed by tartrate dehydrogenase/decarboxylase / D-malate dehydrogenase: MCBMB27_00368, MCBMB27_03479.
  4-Fluoromuconolactone <=> 2-Maleylacetate. 4-Fluoromuconolactone + H2O <=> 2-Maleylacetate + Hydrofluoric acid (R08121, EC 3.1.1.45). Catalysed by carboxymethylenebutenolidase: MCBMB27_02176.
  Chlorophyll b <=> Chlorophyllide b. Chlorophyllide b + Phytyl diphosphate <=> Chlorophyll b + Diphosphate (R09067, EC 2.5.1.62). Catalysed by chlorophyll/bacteriochlorophyll a synthase: MCBMB27_01474.
  Ethanol <=> Acetaldehyde. Ethanol + 2 Ferricytochrome cL <=> Acetaldehyde + 2 Ferrocytochrome cL + 2 H+ (R09127, EC 1.1.2.7). Catalysed by methanol dehydrogenase (cytochrome c) subunit 1: MCBMB27_03724; methanol dehydrogenase (cytochrome c) subunit 2: MCBMB27_03721.
  Furfural <=> 2-Furoate. Furfural + H2O + Oxygen <=> 2-Furoate + Hydrogen peroxide (R10212). Catalysed by 5-(hydroxymethyl)furfural/furfural oxidase: MCBMB27_05482.
  2-Furoate <=> 2-Furoyl-CoA. ATP + 2-Furoate + CoA <=> AMP + Diphosphate + 2-Furoyl-CoA (R02986, EC 6.2.1.31). Catalysed by 2-furoate---CoA ligase: MCBMB27_05475.
  2-Furoyl-CoA <=> S-(5-Hydroxy-2-furoyl)-CoA. 2-Furoyl-CoA + Acceptor + H2O <=> S-(5-Hydroxy-2-furoyl)-CoA + Reduced acceptor (R02987, EC 1.3.99.8). Catalysed by 2-furoyl-CoA dehydrogenase large subunit: MCBMB27_05472; 2-furoyl-CoA dehydrogenase FAD binding subunit: MCBMB27_05473; 2-furoyl-CoA dehydrogenase 2Fe-2S iron sulfur subunit: MCBMB27_05474.
  2-Oxoglutaryl-CoA <=> 2-Oxoglutarate. 2-Oxoglutaryl-CoA + H2O <=> 2-Oxoglutarate + CoA (R10210). Catalysed by 2-oxoglutaroyl-CoA hydrolase: MCBMB27_05476.
  2-Dehydro-3-deoxy-L-fuconate <=> 2,4-Diketo-3-deoxy-L-fuconate. 2-Dehydro-3-deoxy-L-fuconate + NAD+ <=> 2,4-Diketo-3-deoxy-L-fuconate + NADH + H+ (R10690, EC 1.1.1.434). Catalysed by 2-dehydro-3-deoxy-L-fuconate 4-dehydrogenase: MCBMB27_04358.
  (S)-2-Aminobutanoate <=> 2-Oxobutanoate. (S)-2-Aminobutanoate + 2-Oxoglutarate <=> 2-Oxobutanoate + L-Glutamate (R10991, EC 2.6.1.42). Catalysed by branched-chain amino acid aminotransferase: MCBMB27_04885.
  (S)-2-Aminobutanoate <=> gamma-L-Glutamyl-L-2-aminobutyrate. ATP + L-Glutamate + (S)-2-Aminobutanoate <=> ADP + Orthophosphate + gamma-L-Glutamyl-L-2-aminobutyrate (R10993, EC 6.3.2.2). Catalysed by glutamate---cysteine ligase: MCBMB27_04685.
  gamma-L-Glutamyl-L-2-aminobutyrate <=> Ophthalmate. ATP + gamma-L-Glutamyl-L-2-aminobutyrate + Glycine <=> ADP + Orthophosphate + Ophthalmate (R10994, EC 6.3.2.3). Catalysed by glutathione synthase: MCBMB27_00468.
  Oxamate <=> Oxalate. Oxamate + H2O <=> Oxalate + Ammonia (R11617, EC 3.5.1.126). Catalysed by oxamate amidohydrolase: MCBMB27_00465.
  H. pylori KDO2-lipid IVA <=> Stearoyl-KDO2-lipid IVA. Octadecanoyl-[acyl-carrier protein] + H. pylori KDO2-lipid IVA <=> Stearoyl-KDO2-lipid IVA + Acyl-carrier protein (R12193, EC 2.3.1.-). Catalysed by Kdo2-lipid IVA lauroyltransferase/acyltransferase: MCBMB27_02480.
  Acyl-[acyl-carrier protein] <=> Acyl phosphate. Acyl-[acyl-carrier protein] + Orthophosphate <=> Acyl phosphate + Acyl-carrier protein (R12240, EC 2.3.1.274). Catalysed by phosphate acyltransferase: MCBMB27_03450.
  Acyl-[acyl-carrier protein] + Malonyl-[acyl-carrier protein] <=> 3-Oxoacyl-[acyl-carrier protein] + CO2 + Acyl-carrier protein (R02768, EC 2.3.1.179, 2.3.1.41). Catalysed by 3-oxoacyl-[acyl-carrier-protein] synthase I: MCBMB27_02126; 3-oxoacyl-[acyl-carrier-protein] synthase II: MCBMB27_01522, MCBMB27_02484, MCBMB27_04465.

[Other genes on the map]
  MCBMB27_05643: ubiquinol-cytochrome c reductase iron-sulfur subunit [K00411; EC 7.1.1.8]
  MCBMB27_05644: cytochrome b/c1 [K00412]
  MCBMB27_05645: cytochrome c1 [K00413]
  MCBMB27_00306: ATP synthase subunit a [K02108]
  MCBMB27_00303: ATP synthase subunit 1 [K02109]
  MCBMB27_00304: ATP synthase subunit b 2 [K02109]
  MCBMB27_00305: ATP synthase subunit c [K02110]
  MCBMB27_00186: ATP synthase subunit alpha [K02111; EC 7.1.2.2, 7.2.2.1]
  MCBMB27_00184: ATP synthase subunit beta 1 [K02112; EC 7.1.2.2, 7.2.2.1]
  MCBMB27_00187: ATP synthase subunit delta [K02113]
  MCBMB27_00183: ATP synthase epsilon chain [K02114]
  MCBMB27_00185: ATP synthase gamma chain [K02115]
  MCBMB27_05011: cytochrome c oxidase assembly protein CtaG [K02258]
  MCBMB27_00631: putative cytochrome c oxidase subunit 1-alpha [K02274; EC 7.1.1.9]
  MCBMB27_05014: cytochrome c oxidase subunit 1 [K02274; EC 7.1.1.9]
  MCBMB27_00632: alternative cytochrome c oxidase subunit 2 [K02275; EC 7.1.1.9]
  MCBMB27_05015: cytochrome c oxidase subunit 2 [K02275; EC 7.1.1.9]
  MCBMB27_00630: cytochrome c oxidase subunit 3 [K02276; EC 7.1.1.9]
  MCBMB27_05010: cytochrome c oxidase subunit 3 [K02276; EC 7.1.1.9]
  MCBMB27_00629: oxidase [K02277; EC 7.1.1.9]
  MCBMB27_01363: cytochrome bo(3) ubiquinol oxidase subunit 3 [K02299]
  MCBMB27_01364: cytochrome bo(3) ubiquinol oxidase subunit 4 [K02300]
  MCBMB27_01980: peptidoglycan synthase FtsI [K03587; EC 3.4.16.4]
  MCBMB27_00193: monofunctional biosynthetic peptidoglycan transglycosylase [K03814; EC 2.4.99.28]
  MCBMB27_03162: NADH dehydrogenase [K03885; EC 1.6.5.9]
  MCBMB27_00474: penicillin-binding protein 4 [K05366; EC 2.4.99.28, 3.4.16.4]
  MCBMB27_02588: penicillin-binding protein 1A [K05366; EC 2.4.99.28, 3.4.16.4]
  MCBMB27_03088: monofunctional biosynthetic peptidoglycan transglycosylase [K05366; EC 2.4.99.28, 3.4.16.4]
  MCBMB27_03882: penicillin-binding protein 1A [K05366; EC 2.4.99.28, 3.4.16.4]
  MCBMB27_05318: penicillin-binding protein 1B [K05366; EC 2.4.99.28, 3.4.16.4]
  MCBMB27_00507: penicillin-binding protein 1B [K05367; EC 2.4.99.28]
  MCBMB27_00387: D-alanyl-D-alanine endopeptidase [K07258; EC 3.4.16.4]
  MCBMB27_01153: D-alanyl-D-alanine carboxypeptidase DacF [K07258; EC 3.4.16.4]
  MCBMB27_00260: cytochrome c2 [K08738]
  MCBMB27_00751: cytochrome c2 [K08738]
  MCBMB27_03130: cytochrome c2 [K08738]
  MCBMB27_03694: motility and Chemotaxis [K08738]
  MCBMB27_04475: hydroxyneurosporene desaturase [K10210; EC 1.14.99.44]
  MCBMB27_01001: L-ornithine N(5)-monooxygenase [K10531; EC 1.14.13.195, 1.14.13.196]
  MCBMB27_03723: protein MoxJ [K16254]
  MCBMB27_03722: cytochrome c-L [K16255]
  MCBMB27_03718: hypothetical protein [K16256]
  MCBMB27_03717: hypothetical protein [K16257]
  MCBMB27_03716: hypothetical protein [K16258]
  MCBMB27_03715: hypothetical protein [K16259]
  MCBMB27_03714: hypothetical protein [K16260]
  MCBMB27_03340: ceramide glucosyltransferase 1 [K29114; EC 2.4.1.-]
  MCBMB27_02900: cytochrome b2, mitochondrial [K29125; EC 1.1.5.15]
  MCBMB27_05593: 4-hydroxymandelate oxidase [K29125; EC 1.1.5.15]

[Modules complete in this genome]
  Valine/isoleucine biosynthesis, pyruvate => valine / 2-oxobutanoate => isoleucine (M00019)
  Serine biosynthesis, glycerate-3P => serine (M00020)
  Cysteine biosynthesis, serine => cysteine (M00021)
  Tryptophan biosynthesis, chorismate => tryptophan (M00023)
  Phenylalanine biosynthesis, chorismate => phenylpyruvate => phenylalanine (M00024)
  Tetrahydrofolate biosynthesis, GTP => THF (M00126)
  Histidine biosynthesis, PRPP => histidine (M00026)
  Ornithine biosynthesis, glutamate => ornithine (M00028)
  Formaldehyde assimilation, serine pathway (M00346)
  De novo purine biosynthesis, PRPP + glutamine => IMP (M00048)
  Adenine ribonucleotide biosynthesis, IMP => ADP,ATP (M00049)
  Guanine ribonucleotide biosynthesis, IMP => GDP,GTP (M00050)
  Pyrimidine ribonucleotide biosynthesis, UMP => UDP/UTP,CDP/CTP (M00052)
  Polyamine biosynthesis, arginine => ornithine => putrescine (M00134)
  Tyrosine biosynthesis, chorismate => arogenate => tyrosine (M00040)
  beta-Oxidation, acyl-CoA synthesis (M00086)
  GABA biosynthesis, eukaryotes, putrescine => GABA (M00135)
  C1-unit interconversion, prokaryotes (M00140)
  NADH:quinone oxidoreductase, prokaryotes (M00144)
  Succinate dehydrogenase, prokaryotes (M00149)
  Citrate cycle, first carbon oxidation, oxaloacetate => 2-oxoglutarate (M00010)
  Citrate cycle, second carbon oxidation, 2-oxoglutarate => oxaloacetate (M00011)
  Glycolysis, core module involving three-carbon compounds (M00002)
  Gluconeogenesis, oxaloacetate => fructose-6P (M00003)
  PRPP biosynthesis, ribose-5P => PRPP (M00005)
  Pentose phosphate pathway, oxidative phase, glucose-6P => ribulose-5P (M00006)
  Glutathione biosynthesis, glutamate => glutathione (M00118)
  Pentose phosphate pathway, non-oxidative phase, fructose-6P => ribose-5P (M00007)
  Entner-Doudoroff pathway, glucose-6P => glyceraldehyde-3P + pyruvate (M00008)
  Proline biosynthesis, glutamate => proline (M00015)
  Lysine biosynthesis, succinyl-DAP pathway, aspartate => lysine (M00016)
  Methionine biosynthesis, aspartate => homoserine => methionine (M00017)
  Threonine biosynthesis, aspartate => homoserine => threonine (M00018)
  Coenzyme A biosynthesis, pantothenate => CoA (M00120)
  Biotin biosynthesis, pimeloyl-ACP/CoA => biotin (M00123)
  Lycopene biosynthesis, geranylgeranyl-PP => lycopene (M00097)
  Propanoyl-CoA metabolism, propanoyl-CoA => succinyl-CoA (M00741)
  Assimilatory sulfate reduction, sulfate => H2S (M00176)
  Cytochrome bc1 complex respiratory unit (M00151)
  Cytochrome c oxidase, prokaryotes (M00155)
  UDP-Glc biosynthesis, Glc => UDP-Glc (M00549)
  Cytochrome o ubiquinol oxidase (M00417)
  Assimilatory nitrate reduction, nitrate => ammonia (M00531)
  Isoleucine biosynthesis, threonine => 2-oxobutanoate => isoleucine (M00570)
  F-type ATPase, prokaryotes and chloroplasts (M00157)
  Phosphate acetyltransferase-acetate kinase pathway, acetyl-CoA => acetate (M00579)
  Leucine biosynthesis, 2-oxoisovalerate => 2-oxoisocaproate (M00432)
  Fatty acid biosynthesis, elongation (M00083)
  CAM (Crassulacean acid metabolism), dark (M00168)
  Pyruvate oxidation, pyruvate => acetyl-CoA (M00307)
  beta-Oxidation (M00087)
  Phosphatidylcholine (PC) biosynthesis, PE => PC (M00091)
  Phosphatidylethanolamine (PE) biosynthesis, PA => PS => PE (M00093)
  CAM (Crassulacean acid metabolism), light (M00169)
  Arginine biosynthesis, ornithine => arginine (M00844)
  dTDP-L-Rha biosynthesis, Glc-1P => dTDP-L-Rha (M00793)
  Glycogen biosynthesis, glucose-1P => glycogen/starch (M00854)
  Lipoic acid biosynthesis, plants and bacteria, octanoyl-ACP => dihydrolipoyl-E2/H (M00881)
  Molybdenum cofactor biosynthesis, GTP => molybdenum cofactor (M00880)
  Proline degradation, proline => glutamate (M00970)
  Guanine ribonucleotide degradation, GMP => Urate (M00959)
  UDP-GlcNAc biosynthesis, prokaryotes, Fru-6P => UDP-GlcNAc (M00909)
  Adenine ribonucleotide degradation, AMP => Urate (M00958)
  UDP-MurNAc biosynthesis, Fru-6P => UDP-MurNAc (M00995)
  GDP-L-Fuc biosynthesis, GDP-Man => GDP-L-Fuc (M01016)
  PreQ1 biosynthesis, GTP => 7-Aminomethyl-7-deazaguanine (M00988)
  Spirilloxanthin biosynthesis, bacteria, lycopene => spirilloxanthin (M01039)
  UDP-GlcA/GalA biosynthesis, UDP-Glc => UDP-GlcA => UDP-GalA (M00999)
  GDP-Man biosynthesis, Fru-6P => GDP-Man (M01000)
  GDP-D-Rha biosynthesis, GDP-Man => GDP-D-Rha (M01018)

[Related pathways]
  Glycolysis / Gluconeogenesis; Citrate cycle (TCA cycle); Pentose phosphate pathway; Pentose and glucuronate interconversions; Fructose and mannose metabolism; Galactose metabolism; Ascorbate and aldarate metabolism; Fatty acid biosynthesis; Fatty acid degradation; Mycolic acid biosynthesis; Ubiquinone and other terpenoid-quinone biosynthesis; Oxidative phosphorylation; Arginine biosynthesis; Purine metabolism; Pyrimidine metabolism; Alanine, aspartate and glutamate metabolism; Glycine, serine and threonine metabolism; Monobactam biosynthesis; Cysteine and methionine metabolism; Valine, leucine and isoleucine degradation; Valine, leucine and isoleucine biosynthesis; Lysine biosynthesis; Lysine degradation; Penicillin and cephalosporin biosynthesis; Arginine and proline metabolism; Carbapenem biosynthesis; Histidine metabolism; Tyrosine metabolism; Phenylalanine metabolism; Chlorocyclohexane and chlorobenzene degradation; Benzoate degradation; Fluorobenzoate degradation; Furfural degradation; Tryptophan metabolism; Phenylalanine, tyrosine and tryptophan biosynthesis; Novobiocin biosynthesis; Phenazine biosynthesis; beta-Alanine metabolism; Taurine and hypotaurine metabolism; Phosphonate and phosphinate metabolism; Selenocompound metabolism; Cyanoamino acid metabolism; D-Amino acid metabolism; Glutathione metabolism; Starch and sucrose metabolism; Amino sugar and nucleotide sugar metabolism; Streptomycin biosynthesis; Polyketide sugar unit biosynthesis; Acarbose and validamycin biosynthesis; Lipopolysaccharide biosynthesis; O-Antigen nucleotide sugar biosynthesis; Exopolysaccharide biosynthesis; Peptidoglycan biosynthesis; Teichoic acid biosynthesis; Glycerolipid metabolism; Inositol phosphate metabolism; Glycerophospholipid metabolism; Arabinogalactan biosynthesis - Mycobacterium; alpha-Linolenic acid metabolism; Pyruvate metabolism; Toluene degradation; Polycyclic aromatic hydrocarbon degradation; Chloroalkane and chloroalkene degradation; Naphthalene degradation; Aminobenzoate degradation; Glyoxylate and dicarboxylate metabolism; Nitrotoluene degradation; Propanoate metabolism; Ethylbenzene degradation; Styrene degradation; Butanoate metabolism; C5-Branched dibasic acid metabolism; One carbon pool by folate; Methane metabolism; Carbon fixation by Calvin cycle; Other carbon fixation pathways; Thiamine metabolism; Riboflavin metabolism; Vitamin B6 metabolism; Nicotinate and nicotinamide metabolism; Pantothenate and CoA biosynthesis; Biotin metabolism; Lipoic acid metabolism; Folate biosynthesis; Atrazine degradation; Porphyrin metabolism; Terpenoid backbone biosynthesis; Limonene degradation; Carotenoid biosynthesis; Pinene, camphor and geraniol degradation; Sesquiterpenoid and triterpenoid biosynthesis; Nitrogen metabolism; Sulfur metabolism; Caprolactam degradation; Biosynthesis of various plant secondary metabolites; Biosynthesis of unsaturated fatty acids
